One subsystem of R_reduced_model_CF_WT_P4_Bio143 (LewisLabUCSD/iCHO3K), a genome-scale metabolic model of an organism or community that the file does not name: 193 reactions and 166 genes.

1. adenylate kinase, EC 2.7.4.3
   atp c10h12n5o13p3 + amp c10h12n5o7p <=> 2 adp c10h12n5o10p2  (cytosol)
   Genes: Cmpk1 or Ak1 or Ak5 or Ak7 or Ak8 or Ak9 or LOC100774576

2. adenylate kinase, mitochondrial, EC 2.7.4.3
   atp c10h12n5o13p3 + amp c10h12n5o7p <=> 2 adp c10h12n5o10p2  (mitochondrion)
   Genes: Ak2 or Ak3 or LOC100774512 or Ak4

3. adentylate kinase (GTP), EC 2.7.4.10, 2.7.4.4
   amp c10h12n5o7p + gtp c10h12n5o14p3 <=> adp c10h12n5o10p2 + gdp c10h12n5o11p2  (cytosol)
   Genes: Ak5 or Ak7 or Ak8

4. adentylate kinase (GTP), EC 2.7.4.10, 2.7.4.4
   gtp c10h12n5o14p3 + amp c10h12n5o7p <=> adp c10h12n5o10p2 + gdp c10h12n5o11p2  (mitochondrion)
   Genes: Ak3

5. adenylate cyclase, EC 4.6.1.1
   atp c10h12n5o13p3 => diphosphate + camp c10h11n5o6p  (cytosol)
   Genes: Adcy1 or Adcy2 or Adcy3 or Adcy4 or Adcy5 or Adcy6 or Adcy7 or Adcy9 or Adcy10 or LOC113837458

6. 3',5'-cyclic-nucleotide phosphodiesterase, EC 3.1.4.17, 3.1.4.53
   h2o + camp c10h11n5o6p => amp c10h12n5o7p + proton  (cytosol)
   Genes: Pde1b or Pde2a or Pde10a or Pde7b or Pde4d or Pde8b or LOC100756511 or Pde4a or Pde8a or Pde7a or Pde1a or Pde4c or Pde3a or Pde4b or Pde1c or Pde3b

7. adenosine kinase, mitochondrial, EC 2.7.1.20, 2.7.1.74
   atp c10h12n5o13p3 + adenosine => proton + adp c10h12n5o10p2 + amp c10h12n5o7p  (mitochondrion)

8. adenosine kinase, nucleus, EC 2.7.1.20, 2.7.1.74
   atp c10h12n5o13p3 + adenosine => proton + adp c10h12n5o10p2 + amp c10h12n5o7p  (nucleus)
   Genes: Adk

9. ADPribose diphosphatase, EC 3.6.1.13
   h2o + adpribose c15h21n5o14p2 => amp c10h12n5o7p + 2 proton + alpha-d-ribose 5-phosphate  (cytosol)
   Genes: Nudt5 or Adprm

10. Adenosine monophosphate deaminase, EC 3.5.4.17, 3.5.4.6
   amp c10h12n5o7p + proton + h2o => ammonium + imp c10h11n4o8p  (cytosol)
   Genes: Ampd2 or Ampd1 or Ampd3

11. adenylosuccinate synthase, EC 6.3.4.4
   l-aspartate(1-) + gtp c10h12n5o14p3 + imp c10h11n4o8p => 2 proton + phosphate + gdp c10h12n5o11p2 + n6-(1,2-dicarboxyethyl)-amp  (cytosol)
   Genes: Adss2 or Adss1

12. adenylosuccinate lyase
   n6-(1,2-dicarboxyethyl)-amp => fumarate + amp c10h12n5o7p  (cytosol)
   Genes: Adsl

13. IMP dehydrogenase, EC 1.1.1.205
   h2o + nicotinamide adenine dinucleotide + imp c10h11n4o8p => proton + nicotinamide adenine dinucleotide - reduced + xanthosine 5'-phosphate  (cytosol)
   Genes: Impdh1 or Impdh2

14. GMP synthase, EC 6.3.5.2
   atp c10h12n5o13p3 + h2o + l-glutamine + xanthosine 5'-phosphate => amp c10h12n5o7p + 2 proton + diphosphate + l-glutamate(1-) + gmp c10h12n5o8p  (cytosol)
   Genes: Gmps

15. guanylate kinase (GMP:ATP), EC 2.7.4.8
   atp c10h12n5o13p3 + gmp c10h12n5o8p <=> adp c10h12n5o10p2 + gdp c10h12n5o11p2  (cytosol)
   Genes: Guk1

16. GMP reductase, EC 1.7.1.7
   2 proton + nicotinamide adenine dinucleotide phosphate - reduced + gmp c10h12n5o8p => ammonium + nicotinamide adenine dinucleotide phosphate + imp c10h11n4o8p  (cytosol)
   Genes: Gmpr2 or Gmpr

17. 5'-nucleotidase (GMP), EC 3.1.3.5
   h2o + gmp c10h12n5o8p => phosphate + guanosine  (cytosol)
   Genes: Nt5c2 or Nt5c or Nt5c1b or Nt5c1a or Nt5c3a or Nt5e

18. Guanosine aminohydrolase EC:3.5.4.15
   proton + h2o + guanosine => ammonium + xanthosine  (cytosol)

19. purine-nucleoside phosphorylase (Xanthosine), EC 2.4.2.-, 2.4.2.1
   phosphate + xanthosine <=> alpha-d-ribose 1-phosphate + xanthine  (cytosol)
   Genes: Pnp

20. purine-nucleoside phosphorylase (Adenosine), EC 2.4.2.1
   phosphate + adenosine <=> adenine + alpha-d-ribose 1-phosphate  (cytosol)
   Genes: Pnp

21. 5'-nucleotidase (XMP), EC 3.1.3.5
   h2o + xanthosine 5'-phosphate => phosphate + xanthosine  (cytosol)
   Genes: Nt5c2 or Nt5c or Nt5c1b or Nt5c1a or Nt5c3a or Nt5e

22. ATP diphosphohydrolase, EC 3.6.1.5
   2 h2o + atp c10h12n5o13p3 => 2 proton + 2 phosphate + amp c10h12n5o7p  (extracellular space)
   Genes: Entpd3 or Entpd2 or Entpd5 or Entpd1 or Entpd6 or Entpd3

23. ATP diphosphohydrolase, EC 3.1.3, 3.1.3.2, 3.6.1.15
   h2o + adp c10h12n5o10p2 => proton + phosphate + amp c10h12n5o7p  (extracellular space)
   Genes: Entpd3 or Entpd2 or Entpd5 or Entpd1 or Entpd6 or Entpd8

24. 3',5'-bisphosphate nucleotidase, EC 3.1.3.7, 3.1.3.97
   h2o + adenosine 3',5'-bismonophosphate => amp c10h12n5o7p + phosphate  (cytosol)
   Genes: Bpnt1

25. ATPcytidine 5-phosphotransferase, EC 2.7.1.213, 2.7.1.48
   atp c10h12n5o13p3 + cytidine => proton + adp c10h12n5o10p2 + cmp c9h12n3o8p  (cytosol)
   Genes: Uck1 or Uck2

26. cytidylate kinase (CMP), EC 2.7.4.14, 2.7.4.25
   atp c10h12n5o13p3 + cmp c9h12n3o8p <=> adp c10h12n5o10p2 + cdp c9h12n3o11p2  (cytosol)
   Genes: Cmpk1 or Ak9 or Ak7 or Ak8

27. cytidylate kinase (CMP,dGTP)
   dgtp c10h12n5o13p3 + cmp c9h12n3o8p <=> cdp c9h12n3o11p2 + dgdp c10h12n5o10p2  (cytosol)
   Genes: Cmpk1

28. cytidylate kinase (CMP)(GTP)
   gtp c10h12n5o14p3 + cmp c9h12n3o8p <=> gdp c10h12n5o11p2 + cdp c9h12n3o11p2  (cytosol)
   Genes: Cmpk1 or Ak9 or Ak5 or Ak7 or Ak8

29. cytidylate kinase (dCMP)
   ctp c9h12n3o14p3 + dcmp c9h12n3o7p <=> cdp c9h12n3o11p2 + dcdp c9h12n3o10p2  (cytosol)
   Genes: Cmpk1

30. cytidylate kinase (CMP,CTP)
   ctp c9h12n3o14p3 + cmp c9h12n3o8p <=> 2 cdp c9h12n3o11p2  (cytosol)
   Genes: Cmpk1

31. cytidylate kinase (CMP,UTP)
   Uridine 5'-triphosphate + cmp c9h12n3o8p <=> udp c9h11n2o12p2 + cdp c9h12n3o11p2  (cytosol)
   Genes: Cmpk1

32. cytidylate kinase (CMP,dATP)
   datp c10h12n5o12p3 + cmp c9h12n3o8p <=> cdp c9h12n3o11p2 + dadp c10h12n5o9p2  (cytosol)
   Genes: Cmpk1

33. cytidylate kinase (CMP,dCTP)
   cmp c9h12n3o8p + dctp c9h12n3o13p3 <=> cdp c9h12n3o11p2 + dcdp c9h12n3o10p2  (cytosol)
   Genes: Cmpk1

34. Polyribonucleotide Nucleotidyltransferase
   0.18 adp c10h12n5o10p2 + 0.34 gdp c10h12n5o11p2 + 0.18 udp c9h11n2o12p2 + 0.3 cdp c9h12n3o11p2 => phosphate + rna  (cytosol)
   Genes: Pnpt1

35. Exodeoxyribonuclease Iii
   h2o + rna => 0.18 amp c10h12n5o7p + 0.18 ump c9h11n2o9p + 0.3 cmp c9h12n3o8p + 0.34 gmp c10h12n5o8p  (cytosol)
   Genes: Rad1 or Rad9a or Trex2 or Trex1

36. dUTP:cytidine 5-phosphotransferase
   cytidine + dutp c9h11n2o14p3 <=> proton + cmp c9h12n3o8p + dudp c9h11n2o11p2  (cytosol)
   Genes: Uck1 or Uck2

37. nucleoside-diphosphatase (dUDP), EC 3.6.1.23
   h2o + dudp c9h11n2o11p2 => proton + phosphate + dump c9h11n2o8p  (cytosol)
   Genes: Dtymk

38. thymidylate synthase, EC 2.1.1.45
   5,10-methylenetetrahydrofolate + dump c9h11n2o8p => 7,8-dihydrofolate + dtmp c10h13n2o8p  (cytosol)
   Genes: Tyms

39. 2-deoxynucleoside 5-phosphate N-hydrolase
   2 h2o + dtmp c10h13n2o8p => d-ribitol 5-phosphate + thymine c5h6n2o2  (cytosol)
   Genes: Dnph1

40. dTMP kinase, EC 2.7.4.12, 2.7.4.13, 2.7.4.9
   atp c10h12n5o13p3 + dtmp c10h13n2o8p <=> adp c10h12n5o10p2 + dtdp c10h13n2o11p2  (cytosol)
   Genes: Dtymk

41. nucleoside-diphosphate kinase (ATP:dTDP), EC 2.7.4.6
   atp c10h12n5o13p3 + dtdp c10h13n2o11p2 <=> adp c10h12n5o10p2 + dttp c10h13n2o14p3  (cytosol)
   Genes: LOC100765627 or Nme7 or Nme3 or Ak9

42. dTTP diphosphatase
   h2o + dttp c10h13n2o14p3 => proton + diphosphate + dtmp c10h13n2o8p  (cytosol)
   Genes: Dctpp1

43. uridylate kinase (dUMP)
   atp c10h12n5o13p3 + dump c9h11n2o8p <=> adp c10h12n5o10p2 + dudp c9h11n2o11p2  (cytosol)
   Genes: Cmpk1 or Dtymk

44. Nucleoside-diphosphate kinase (ATP:dUDP), EC 2.7.4.6
   atp c10h12n5o13p3 + dudp c9h11n2o11p2 <=> adp c10h12n5o10p2 + dutp c9h11n2o14p3  (cytosol)
   Genes: LOC100765627 or Nme7 or Nme3 or Ak9

45. dUTP:uridine 5-phosphotransferase Pyrimidine metabolism EC:2.7.1.48
   dutp c9h11n2o14p3 + uridine <=> proton + ump c9h11n2o9p + dudp c9h11n2o11p2  (cytosol)
   Genes: Uck2 or Uck1 or Uckl1

46. UMP kinase, EC 2.7.4.14, 2.7.4.22, 2.7.4.4
   atp c10h12n5o13p3 + ump c9h11n2o9p <=> adp c10h12n5o10p2 + udp c9h11n2o12p2  (cytosol)
   Genes: Cmpk1

47. cytidylate kinase (dCMP,UTP)
   Uridine 5'-triphosphate + dcmp c9h12n3o7p <=> udp c9h11n2o12p2 + dcdp c9h12n3o10p2  (cytosol)
   Genes: Cmpk1

48. cytidylate kinase (dCMP,dGTP)
   dgtp c10h12n5o13p3 + dcmp c9h12n3o7p <=> dgdp c10h12n5o10p2 + dcdp c9h12n3o10p2  (cytosol)
   Genes: Cmpk1

49. cytidylate kinase (dCMP,dCTP)
   dctp c9h12n3o13p3 + dcmp c9h12n3o7p <=> 2 dcdp c9h12n3o10p2  (cytosol)
   Genes: Cmpk1

50. cytidylate kinase (dCMP,dATP)
   datp c10h12n5o12p3 + dcmp c9h12n3o7p <=> dadp c10h12n5o9p2 + dcdp c9h12n3o10p2  (cytosol)
   Genes: Cmpk1

51. adenylate kinase (d form)
   datp c10h12n5o12p3 + damp c10h12n5o6p <=> 2 dadp c10h12n5o9p2  (cytosol)
   Genes: Cmpk1 or Ak5

52. deoxyadenylate kinase
   atp c10h12n5o13p3 + damp c10h12n5o6p <=> adp c10h12n5o10p2 + dadp c10h12n5o9p2  (cytosol)
   Genes: Cmpk1 or Ak1 or Ak5 or Ak7 or Ak8 or Ak9

53. deoxyadenylate kinase (GTP)
   gtp c10h12n5o14p3 + damp c10h12n5o6p <=> gdp c10h12n5o11p2 + dadp c10h12n5o9p2  (cytosol)
   Genes: Cmpk1

54. Nucleoside-diphosphate kinase (ATP:dADP), EC 2.7.4.6
   atp c10h12n5o13p3 + dadp c10h12n5o9p2 <=> adp c10h12n5o10p2 + datp c10h12n5o12p3  (cytosol)
   Genes: LOC100765627 or Nme7 or Nme3 or Ak9

55. dATP diphosphatase
   h2o + datp c10h12n5o12p3 => proton + diphosphate + damp c10h12n5o6p  (cytosol)
   Genes: Dctpp1

56. 2-deoxynucleoside 5-phosphate N-hydrolase
   2 h2o + damp c10h12n5o6p => adenine + d-ribitol 5-phosphate  (cytosol)
   Genes: Dnph1

57. 5'-nucleotidase (dAMP), EC 3.1.3.5, 3.1.3.89
   h2o + damp c10h12n5o6p => phosphate + deoxyadenosine  (cytosol)
   Genes: Nt5c2 or Nt5c or Nt5c1b or Nt5c1a or Nt5c3a or Nt5e

58. Deoxyadenosine deaminase, EC 3.5.4.4
   proton + h2o + deoxyadenosine => ammonium + deoxyinosine  (cytosol)
   Genes: Ada

59. deoxyadenosine kinase, EC 2.7.1.145, 2.7.1.74, 2.7.1.76
   atp c10h12n5o13p3 + deoxyadenosine => proton + adp c10h12n5o10p2 + damp c10h12n5o6p  (cytosol)
   Genes: Adk

60. UMP kinase (dATP)
   datp c10h12n5o12p3 + ump c9h11n2o9p <=> udp c9h11n2o12p2 + dadp c10h12n5o9p2  (cytosol)
   Genes: Cmpk1

61. nucleoside-diphosphatase (UDP), EC 3.1.3.2, 3.6.1.5, 3.6.1.6
   h2o + udp c9h11n2o12p2 => proton + phosphate + ump c9h11n2o9p  (cytosol)
   Genes: Nudt16

62. UMP kinase (CTP)
   ctp c9h12n3o14p3 + ump c9h11n2o9p <=> udp c9h11n2o12p2 + cdp c9h12n3o11p2  (cytosol)
   Genes: Cmpk1

63. nucleoside-diphosphate kinase (ATP:CDP), EC 2.7.4.6
   atp c10h12n5o13p3 + cdp c9h12n3o11p2 <=> adp c10h12n5o10p2 + ctp c9h12n3o14p3  (cytosol)
   Genes: LOC100765627 or Nme7 or Nme3 or Ak9

64. Dna-Directed Rna Polymerase
   0.18 atp c10h12n5o13p3 + 0.34 gtp c10h12n5o14p3 + 0.3 ctp c9h12n3o14p3 + 0.18 Uridine 5'-triphosphate => diphosphate + rna  (cytosol)
   Genes: LOC100766101 or Polr3b or Ripor1 or Polr2b or Polr3e or Polr1h or Polr1a or Tut7 or LOC100773010 or Polr2e or Polrmt or Polr2f or Polr2c or LOC100765719 or Polr3g or Papolg or Polr3gl or Polr1b or Polr3f or Tut4 or Polr1e or Polr2d or Polr2k or Polr3a or Tut1 or LOC100765374 or Polr2h or Tent2 or Polr2g or Polr3d or Polr1c or LOC100761930 or Nqo1 or Polr2a or Polr3c or Polr1d or Papolb

65. ribonucleoside-diphosphate reductase (CDP), EC 1.17.4.1
   reduced thioredoxin + cdp c9h12n3o11p2 => h2o + oxidized thioredoxin + dcdp c9h12n3o10p2  (cytosol)
   Genes: Rrm1 and (Rrm2b or Rrm2)

66. cytidylate kinase (dCMP), EC 2.7.4.13, 2.7.4.14, 2.7.4.25
   atp c10h12n5o13p3 + dcmp c9h12n3o7p <=> adp c10h12n5o10p2 + dcdp c9h12n3o10p2  (cytosol)
   Genes: Cmpk1 or Ak9 or Ak7 or Ak8

67. cytidylate kinase (dCMP)(GTP)
   gtp c10h12n5o14p3 + dcmp c9h12n3o7p <=> gdp c10h12n5o11p2 + dcdp c9h12n3o10p2  (cytosol)
   Genes: Cmpk1 or Ak5 or Ak7 or Ak8

68. nucleoside-diphosphatase (dCDP), EC 3.6.1.12, 3.6.1.6
   h2o + dcdp c9h12n3o10p2 => proton + phosphate + dcmp c9h12n3o7p  (cytosol)
   Genes: Dctpp1

69. 2-deoxynucleoside 5-phosphate N-hydrolase
   2 h2o + dcmp c9h12n3o7p => d-ribitol 5-phosphate + cytosine  (cytosol)
   Genes: Dnph1

70. nucleoside-diphosphate kinase (ATP:dCDP), EC 2.7.4.6
   atp c10h12n5o13p3 + dcdp c9h12n3o10p2 <=> adp c10h12n5o10p2 + dctp c9h12n3o13p3  (cytosol)
   Genes: LOC100765627 or Nme7 or Nme3 or Ak9

71. dCTP diphosphatase
   h2o + dctp c9h12n3o13p3 => proton + diphosphate + dcmp c9h12n3o7p  (cytosol)
   Genes: Dctpp1

72. UMP kinase (dCTP)
   ump c9h11n2o9p + dctp c9h12n3o13p3 <=> udp c9h11n2o12p2 + dcdp c9h12n3o10p2  (cytosol)
   Genes: Cmpk1

73. nucleoside-diphosphate kinase (ATP:UDP), EC 2.7.4.6
   atp c10h12n5o13p3 + udp c9h11n2o12p2 <=> adp c10h12n5o10p2 + Uridine 5'-triphosphate  (cytosol)
   Genes: LOC100765627 or Nme7 or Nme3 or Ak9

74. CTP synthase (NH4), EC 6.3.4.2
   atp c10h12n5o13p3 + ammonium + Uridine 5'-triphosphate => 2 proton + phosphate + adp c10h12n5o10p2 + ctp c9h12n3o14p3  (cytosol)
   Genes: Ctps1 or Ctps2

75. UMP kinase (UTP)
   Uridine 5'-triphosphate + ump c9h11n2o9p <=> 2 udp c9h11n2o12p2  (cytosol)
   Genes: Cmpk1

76. ribonucleoside-diphosphate reductase (UDP), EC 1.17.4.1
   reduced thioredoxin + udp c9h11n2o12p2 => h2o + oxidized thioredoxin + dudp c9h11n2o11p2  (cytosol)
   Genes: Rrm1 and (Rrm2b or Rrm2)

77. thioredoxin reductase (NADPH), EC 1.6.4.5, 1.8.1.9
   proton + nicotinamide adenine dinucleotide phosphate - reduced + oxidized thioredoxin => nicotinamide adenine dinucleotide phosphate + reduced thioredoxin  (cytosol)
   Genes: Txnrd1 or Txnrd3

78. ribonucleoside-diphosphate reductase (ADP), EC 1.17.4.1
   adp c10h12n5o10p2 + reduced thioredoxin => h2o + oxidized thioredoxin + dadp c10h12n5o9p2  (cytosol)
   Genes: Rrm1 and (Rrm2b or Rrm2)

79. ribonucleoside-diphosphate reductase (GDP), EC 1.17.4.1
   reduced thioredoxin + gdp c10h12n5o11p2 => h2o + oxidized thioredoxin + dgdp c10h12n5o10p2  (cytosol)
   Genes: Rrm1 and (Rrm2b or Rrm2)

80. deoxyguanylate kinase (dGMP:ATP), EC 2.7.4.12, 2.7.4.13, 2.7.4.8
   atp c10h12n5o13p3 + dgmp c10h12n5o7p <=> adp c10h12n5o10p2 + dgdp c10h12n5o10p2  (cytosol)
   Genes: Guk1

81. Nucleoside-diphosphate kinase (ATP:dGDP), EC 2.7.4.6
   atp c10h12n5o13p3 + dgdp c10h12n5o10p2 <=> adp c10h12n5o10p2 + dgtp c10h12n5o13p3  (cytosol)
   Genes: LOC100765627 or Nme7 or Nme3 or Ak9

82. UMP kinase (dGTP)
   dgtp c10h12n5o13p3 + ump c9h11n2o9p <=> udp c9h11n2o12p2 + dgdp c10h12n5o10p2  (cytosol)
   Genes: Cmpk1

83. UMP kinase (GTP)
   gtp c10h12n5o14p3 + ump c9h11n2o9p <=> gdp c10h12n5o11p2 + udp c9h11n2o12p2  (cytosol)
   Genes: Cmpk1

84. cytidine kinase (GTP), EC 2.7.1.213, 2.7.1.48
   gtp c10h12n5o14p3 + cytidine => proton + gdp c10h12n5o11p2 + cmp c9h12n3o8p  (cytosol)
   Genes: Uck1 or Uck2

85. cytidine kinase (ATP), mitochondrial, EC 2.7.1.213, 2.7.1.48
   atp c10h12n5o13p3 + cytidine => proton + adp c10h12n5o10p2 + cmp c9h12n3o8p  (mitochondrion)

86. cytidylate kinase (CMP),mitochondrial, EC 2.7.4.14, 2.7.4.25
   atp c10h12n5o13p3 + cmp c9h12n3o8p <=> adp c10h12n5o10p2 + cdp c9h12n3o11p2  (mitochondrion)
   Genes: Cmpk2

87. nucleoside-diphosphate kinase (ATP:CDP), mitochondrial, EC 2.7.4.6
   atp c10h12n5o13p3 + cdp c9h12n3o11p2 <=> adp c10h12n5o10p2 + ctp c9h12n3o14p3  (mitochondrion)
   Genes: Nme6 or Nme4 or Nme3

88. cytidine deaminase, nuclear, EC 3.5.4.5
   proton + h2o + cytidine => ammonium + uridine  (nucleus)
   Genes: Aicda

89. cytidylate kinase (CMP),nuclear, EC 2.7.4.14, 2.7.4.25
   atp c10h12n5o13p3 + cmp c9h12n3o8p <=> adp c10h12n5o10p2 + cdp c9h12n3o11p2  (nucleus)
   Genes: Cmpk1 or Ak9 or Ak7 or Ak8

90. cytidylate kinase (CMP,dGTP),nuclear
   dgtp c10h12n5o13p3 + cmp c9h12n3o8p <=> cdp c9h12n3o11p2 + dgdp c10h12n5o10p2  (nucleus)
   Genes: Cmpk1

91. cytidylate kinase (CMP),nuclear
   gtp c10h12n5o14p3 + cmp c9h12n3o8p <=> cdp c9h12n3o11p2 + gdp c10h12n5o11p2  (nucleus)
   Genes: Cmpk1 or Ak9 or Ak5 or Ak8

92. cytidylate kinase (dCMP,CTP),nuclear
   ctp c9h12n3o14p3 + dcmp c9h12n3o7p <=> cdp c9h12n3o11p2 + dcdp c9h12n3o10p2  (nucleus)
   Genes: Cmpk1

93. cytidylate kinase (CMP,CTP),nuclear
   ctp c9h12n3o14p3 + cmp c9h12n3o8p <=> 2 cdp c9h12n3o11p2  (nucleus)
   Genes: Cmpk1

94. cytidylate kinase (CMP,UTP),nuclear
   Uridine 5'-triphosphate + cmp c9h12n3o8p <=> cdp c9h12n3o11p2 + udp c9h11n2o12p2  (nucleus)
   Genes: Cmpk1

95. cytidylate kinase (CMP,dATP),nuclear
   datp c10h12n5o12p3 + cmp c9h12n3o8p <=> cdp c9h12n3o11p2 + dadp c10h12n5o9p2  (nucleus)
   Genes: Cmpk1

96. cytidylate kinase (CMP,dCTP),nuclear
   dctp c9h12n3o13p3 + cmp c9h12n3o8p <=> cdp c9h12n3o11p2 + dcdp c9h12n3o10p2  (nucleus)
   Genes: Cmpk1

97. nucleoside-diphosphate kinase (ATP:CDP),nuclear, EC 2.7.4.6
   atp c10h12n5o13p3 + cdp c9h12n3o11p2 <=> adp c10h12n5o10p2 + ctp c9h12n3o14p3  (nucleus)
   Genes: LOC100765914 or Ak9

98. UMP kinase (CTP),nuclear
   ctp c9h12n3o14p3 + ump c9h11n2o9p <=> cdp c9h12n3o11p2 + udp c9h11n2o12p2  (nucleus)
   Genes: Cmpk1

99. cytidylate kinase (dCMP,CTP),nuclear
   Uridine 5'-triphosphate + dcmp c9h12n3o7p <=> dcdp c9h12n3o10p2 + udp c9h11n2o12p2  (nucleus)
   Genes: Cmpk1

100. cytidylate kinase (dCMP,dGTP),nuclear
   dgtp c10h12n5o13p3 + dcmp c9h12n3o7p <=> dgdp c10h12n5o10p2 + dcdp c9h12n3o10p2  (nucleus)
   Genes: Cmpk1

101. cytidylate kinase (dCMP,dCTP),nuclear
   dctp c9h12n3o13p3 + dcmp c9h12n3o7p <=> 2 dcdp c9h12n3o10p2  (nucleus)
   Genes: Cmpk1

102. cytidylate kinase (dCMP,dATP),nuclear
   datp c10h12n5o12p3 + dcmp c9h12n3o7p <=> dcdp c9h12n3o10p2 + dadp c10h12n5o9p2  (nucleus)
   Genes: Cmpk1

103. nucleoside-diphosphate kinase (ATP:dADP), nuclear, EC 2.7.4.6
   atp c10h12n5o13p3 + dadp c10h12n5o9p2 <=> datp c10h12n5o12p3 + adp c10h12n5o10p2  (nucleus)
   Genes: LOC100765914 or Ak9

104. UMP kinase (dATP),nuclear
   datp c10h12n5o12p3 + ump c9h11n2o9p <=> dadp c10h12n5o9p2 + udp c9h11n2o12p2  (nucleus)
   Genes: Cmpk1

105. Deoxycytidine kinase, nuclear (UTP), EC 2.7.1.74
   deoxycytidine + Uridine 5'-triphosphate <=> proton + dcmp c9h12n3o7p + udp c9h11n2o12p2  (nucleus)
   Genes: Dck

106. cytidylate kinase (dCMP),nuclear, EC 2.7.4.13, 2.7.4.14, 2.7.4.25
   atp c10h12n5o13p3 + dcmp c9h12n3o7p <=> adp c10h12n5o10p2 + dcdp c9h12n3o10p2  (nucleus)
   Genes: Cmpk1 or Ak9 or Ak7 or Ak8

107. cytidylate kinase (dCMP,GTP),nuclear
   gtp c10h12n5o14p3 + dcmp c9h12n3o7p <=> dcdp c9h12n3o10p2 + gdp c10h12n5o11p2  (nucleus)
   Genes: Cmpk1 or Ak5 or Ak8

108. nucleoside-diphosphate kinase (ATP:dCDP), nuclear, EC 2.7.4.6
   atp c10h12n5o13p3 + dcdp c9h12n3o10p2 <=> dctp c9h12n3o13p3 + adp c10h12n5o10p2  (nucleus)
   Genes: LOC100765914 or Ak9

109. dCTP diphosphatase, nuclear, EC 3.6.1.12, 3.6.1.65, 3.6.1.9
   dctp c9h12n3o13p3 + h2o => proton + diphosphate + dcmp c9h12n3o7p  (nucleus)
   Genes: Dctpp1

110. Deoxycytidine kinase, nuclear (ATP), EC 2.7.1.145, 2.7.1.213, 2.7.1.74
   atp c10h12n5o13p3 + deoxycytidine <=> proton + adp c10h12n5o10p2 + dcmp c9h12n3o7p  (nucleus)
   Genes: Dck

111. UMP kinase (dCTP),nuclear
   dctp c9h12n3o13p3 + ump c9h11n2o9p <=> dcdp c9h12n3o10p2 + udp c9h11n2o12p2  (nucleus)
   Genes: Cmpk1

112. nucleoside-diphosphate kinase (ATP:UDP), nuclear, EC 2.7.4.6
   atp c10h12n5o13p3 + udp c9h11n2o12p2 <=> adp c10h12n5o10p2 + Uridine 5'-triphosphate  (nucleus)
   Genes: LOC100765914 or Ak9

113. UMP kinase (UTP),nuclear
   ump c9h11n2o9p + Uridine 5'-triphosphate <=> 2 udp c9h11n2o12p2  (nucleus)
   Genes: Cmpk1

114. UMP kinase (GTP),nuclear
   gtp c10h12n5o14p3 + ump c9h11n2o9p <=> udp c9h11n2o12p2 + gdp c10h12n5o11p2  (nucleus)
   Genes: Cmpk1

115. UMP kinase (dGTP),nuclear
   dgtp c10h12n5o13p3 + ump c9h11n2o9p <=> dgdp c10h12n5o10p2 + udp c9h11n2o12p2  (nucleus)
   Genes: Cmpk1

116. nucleoside-diphosphate kinase (ATP:dGDP), nuclear, EC 2.7.4.6
   atp c10h12n5o13p3 + dgdp c10h12n5o10p2 <=> dgtp c10h12n5o13p3 + adp c10h12n5o10p2  (nucleus)
   Genes: LOC100765914 or Ak9

117. UMP kinase, nuclear, EC 2.7.4.14, 2.7.4.22, 2.7.4.4
   atp c10h12n5o13p3 + ump c9h11n2o9p <=> adp c10h12n5o10p2 + udp c9h11n2o12p2  (nucleus)
   Genes: Cmpk1

118. Deoxyadenosine deaminase, extracellular, EC 3.5.4.4
   proton + h2o + deoxyadenosine => ammonium + deoxyinosine  (extracellular space)
   Genes: Ada

119. deoxycytidine kinase, mitochondrial
   atp c10h12n5o13p3 + deoxycytidine => proton + adp c10h12n5o10p2 + dcmp c9h12n3o7p  (mitochondrion)
   Genes: Tk2

120. cytidylate kinase (dCMP),mitochondrial, EC 2.7.4.13, 2.7.4.14, 2.7.4.25
   atp c10h12n5o13p3 + dcmp c9h12n3o7p <=> adp c10h12n5o10p2 + dcdp c9h12n3o10p2  (mitochondrion)
   Genes: Cmpk2

121. nucleoside-diphosphate kinase (ATP:dCDP), mitochondrial, EC 2.7.4.6
   atp c10h12n5o13p3 + dcdp c9h12n3o10p2 <=> adp c10h12n5o10p2 + dctp c9h12n3o13p3  (mitochondrion)
   Genes: Nme6 or Nme4 or Nme3

122. dCTP diphosphatase, mitochondrial, EC 3.6.1.12, 3.6.1.65, 3.6.1.9
   h2o + dctp c9h12n3o13p3 => proton + diphosphate + dcmp c9h12n3o7p  (mitochondrion)
   Genes: Dctpp1

123. deoxycytidine deaminase, nuclear, EC 3.5.4.5
   proton + h2o + deoxycytidine => deoxyuridine + ammonium  (nucleus)
   Genes: Aicda

124. deoxyguanosine kinase, EC 2.7.1.113, 2.7.1.145, 2.7.1.74
   atp c10h12n5o13p3 + deoxyguanosine => proton + adp c10h12n5o10p2 + dgmp c10h12n5o7p  (mitochondrion)
   Genes: Dguok

125. deoxyguanylate kinase (dGMP:dATP) (mitochondrial)
   datp c10h12n5o12p3 + dgmp c10h12n5o7p <=> dadp c10h12n5o9p2 + dgdp c10h12n5o10p2  (mitochondrion)

126. nucleoside-diphosphate kinase (ATP:dADP), mitochondrial, EC 2.7.4.6
   atp c10h12n5o13p3 + dadp c10h12n5o9p2 <=> adp c10h12n5o10p2 + datp c10h12n5o12p3  (mitochondrion)
   Genes: Nme6 or Nme4 or Nme3

127. nucleoside-diphosphate kinase (ATP:dGDP), mitochondrial, EC 2.7.4.6
   atp c10h12n5o13p3 + dgdp c10h12n5o10p2 <=> adp c10h12n5o10p2 + dgtp c10h12n5o13p3  (mitochondrion)
   Genes: Nme6 or Nme4 or Nme3

128. deoxyuridine kinase (ATP:Deoxyuridine), EC 2.7.1.145, 2.7.1.21
   atp c10h12n5o13p3 + deoxyuridine => proton + adp c10h12n5o10p2 + dump c9h11n2o8p  (cytosol)
   Genes: Tk1 or Tk2

129. deoxyuridine phosphorylase, EC 2.4.2.1, 2.4.2.2, 2.4.2.3
   phosphate + deoxyuridine <=> 2-deoxy-d-ribose 1-phosphate + uracil  (cytosol)
   Genes: Upp2

130. guanosine kinase (mitochondrial), EC 2.7.1.73
   atp c10h12n5o13p3 + guanosine => proton + adp c10h12n5o10p2 + gmp(3-)  (mitochondrion)

131. guanylate kinase (GMP:ATP), mitochondrial, EC 2.7.4.8
   atp c10h12n5o13p3 + gmp(3-) <=> adp c10h12n5o10p2 + gdp c10h12n5o11p2  (mitochondrion)
   Genes: Guk1

132. guanylate cyclase, EC 4.6.1.1, 4.6.1.2
   gtp c10h12n5o14p3 => diphosphate + 3',5'-cyclic gmp  (cytosol)
   Genes: LOC100750501 or Npr1 or Gucy2d or LOC100755503 or Gucy2c or Npr2 or Npr3 or ((Gucy1a2 or Gucy1a1) and (Gucy1b1 or LOC100752832))

133. 3',5'-cyclic-nucleotide phosphodiesterase, EC 3.1.4.17, 3.1.4.35
   h2o + 3',5'-cyclic gmp => proton + gmp c10h12n5o8p  (cytosol)
   Genes: Pde1b or Pde2a or Pde10a or Pde5a or LOC100756511 or Pde9a or Pde1a or Pde3a or Pde1c or Pde3b or (((Pde6b and Pde6a) or Pde6c) and Pde6g and Pde6d)

134. Nucleoside-Triphosphate Diphosphatase
   h2o + atp c10h12n5o13p3 => proton + amp c10h12n5o7p + diphosphate  (mitochondrion)
   Genes: Itpa

135. Exodeoxyribonuclease Iii
   h2o + DNA => 0.2 dgmp c10h12n5o7p + 0.3 dtmp c10h13n2o8p + 0.3 damp c10h12n5o6p + 0.2 dcmp c9h12n3o7p  (cytosol)
   Genes: Rad1 or Rad9a or Trex2 or Trex1

136. 2-deoxynucleoside 5-phosphate N-hydrolase
   2 h2o + dgmp c10h12n5o7p => d-ribitol 5-phosphate + guanine  (cytosol)
   Genes: Dnph1

137. 5'-nucleotidase (dGMP), EC 3.1.3.5, 3.1.3.89
   h2o + dgmp c10h12n5o7p => phosphate + deoxyguanosine  (cytosol)
   Genes: Nt5c2 or Nt5c or Nt5c1b or Nt5c1a or Nt5c3a or Nt5e

138. deoxyguanosine kinase
   atp c10h12n5o13p3 + deoxyguanosine => proton + adp c10h12n5o10p2 + dgmp c10h12n5o7p  (cytosol)
   Genes: Dguok

139. insosine kinase, mitochondrial, EC 2.7.1.73
   atp c10h12n5o13p3 + inosine => proton + adp c10h12n5o10p2 + IMP  (mitochondrion)

140. nucleoside-diphosphatase (IDP), extracellular, EC 3.6.1.5, 3.6.1.6, 3.6.1.64
   h2o + idp c10h11n4o11p2 => proton + phosphate + imp c10h11n4o8p  (extracellular space)
   Genes: Cant1 or Entpd1 or Entpd8 or Entpd3

141. nucleoside-diphosphatase (GDP), EC 3.6.1.42, 3.6.1.5, 3.6.1.6
   h2o + gdp c10h12n5o11p2 => proton + phosphate + gmp c10h12n5o8p  (cytosol)
   Genes: Nudt16

142. nucleoside-diphosphatase (GDP), extracellular, EC 3.6.1.42, 3.6.1.5, 3.6.1.6
   h2o + gdp c10h12n5o11p2 => proton + phosphate + gmp c10h12n5o8p  (extracellular space)
   Genes: Cant1 or Entpd1 or Entpd8 or Entpd3

143. 5'-nucleotidase (GMP), extracellular, EC 3.1.3.5
   h2o + gmp c10h12n5o8p => phosphate + guanosine  (extracellular space)
   Genes: Nt5e or Nt5c

144. nucleoside-diphosphatase (GDP), Golgi apparatus, EC 3.6.1.42, 3.6.1.5, 3.6.1.6
   gdp c10h12n5o11p2 + h2o => proton + gmp c10h12n5o8p + phosphate  (Golgi apparatus)
   Genes: Entpd4

145. nucleoside-diphosphatase (UDP), endoplasmic reticulum, EC 3.1.3.2, 3.6.1.5, 3.6.1.6
   h2o + udp c9h11n2o12p2 => proton + phosphate + ump c9h11n2o9p  (endoplasmic reticulum)
   Genes: Entpd4 or Cant1 or Entpd5

146. nucleoside-diphosphatase (UDP), Golgi apparatus, EC 3.1.3.2, 3.6.1.5, 3.6.1.6
   udp c9h11n2o12p2 + h2o => proton + phosphate + ump c9h11n2o9p  (Golgi apparatus)
   Genes: Entpd4

147. nucleoside-diphosphatase (UTP), extracellular, EC 3.1.3.2, 3.6.1.15, 3.6.1.39
   h2o + Uridine 5'-triphosphate => proton + phosphate + udp c9h11n2o12p2  (extracellular space)
   Genes: Cant1 or Entpd1 or Entpd8 or Entpd3

148. nucleoside-diphosphatase (UDP), extracellular, EC 3.1.3.2, 3.6.1.5, 3.6.1.6
   h2o + udp c9h11n2o12p2 => proton + phosphate + ump c9h11n2o9p  (extracellular space)
   Genes: Cant1 or Entpd1 or Entpd8 or Entpd3

149. 5'-nucleotidase (UMP), extracellular, EC 3.1.3.5
   h2o + ump c9h11n2o9p => phosphate + uridine  (extracellular space)
   Genes: Nt5e

150. nucleoside-diphosphate kinase (ATP:GDP), EC 2.7.4.6
   atp c10h12n5o13p3 + gdp c10h12n5o11p2 <=> adp c10h12n5o10p2 + gtp c10h12n5o14p3  (cytosol)
   Genes: LOC100765627 or Nme7 or Nme3 or Ak9

151. nucleoside-diphosphate kinase (ATP:dIDP), EC 2.7.4.6
   atp c10h12n5o13p3 + didp; 2'-deoxyinosine-5'-diphosphate(3-) <=> adp c10h12n5o10p2 + ditp(4-)  (cytosol)
   Genes: LOC100765627 or Nme7 or Nme3 or Ak9

152. nucleoside-diphosphate kinase (ATP:dIDP), mitochondrial, EC 2.7.4.6
   atp c10h12n5o13p3 + didp; 2'-deoxyinosine-5'-diphosphate(3-) <=> adp c10h12n5o10p2 + ditp(4-)  (mitochondrion)
   Genes: Nme6 or Nme4 or Nme3

153. nucleoside-diphosphate kinase (ATP:dIDP), nuclear, EC 2.7.4.6
   atp c10h12n5o13p3 + didp; 2'-deoxyinosine-5'-diphosphate(3-) <=> adp c10h12n5o10p2 + ditp(4-)  (nucleus)
   Genes: LOC100765914 or Ak9

154. nucleoside-diphosphate kinase (ATP:GDP), mitochondrial, EC 2.7.4.6
   atp c10h12n5o13p3 + gdp c10h12n5o11p2 <=> adp c10h12n5o10p2 + gtp c10h12n5o14p3  (mitochondrion)
   Genes: Nme6 or Nme4 or Nme3

155. nucleoside-diphosphate kinase (ATP:GDP), nuclear, EC 2.7.4.6
   atp c10h12n5o13p3 + gdp c10h12n5o11p2 <=> adp c10h12n5o10p2 + gtp c10h12n5o14p3  (nucleus)
   Genes: LOC100765914 or Ak9

156. nucleoside-diphosphate kinase (ATP:UDP), mitochondrial, EC 2.7.4.6
   atp c10h12n5o13p3 + UDP <=> adp c10h12n5o10p2 + Uridine 5'-triphosphate  (mitochondrion)
   Genes: Nme6 or Nme4 or Nme3

157. nucleoside-diphosphate kinase (ATP:dTDP), mitochondrial, EC 2.7.4.6
   atp c10h12n5o13p3 + dtdp c10h13n2o11p2 <=> adp c10h12n5o10p2 + dttp c10h13n2o14p3  (mitochondrion)
   Genes: Nme6 or Nme4 or Nme3

158. dTTP diphosphatase, mitochondrial, EC 3.6.1.19, 3.6.1.9
   h2o + dttp c10h13n2o14p3 => proton + diphosphate + dtmp c10h13n2o8p  (mitochondrion)
   Genes: Dctpp1

159. 5'-nucleotidase (dTMP), mitochondrial, EC 3.1.3.35, 3.1.3.5, 3.1.3.89
   h2o + dtmp c10h13n2o8p => phosphate + thymidine c10h14n2o5  (mitochondrion)
   Genes: Nt5m

160. thymidine kinase (ATP:thymidine), EC 2.7.1.145, 2.7.1.21
   atp c10h12n5o13p3 + thymidine c10h14n2o5 => proton + adp c10h12n5o10p2 + dtmp c10h13n2o8p  (mitochondrion)
   Genes: Tk2

161. nucleoside-diphosphate kinase (ATP:dTDP), nuclear, EC 2.7.4.6
   atp c10h12n5o13p3 + dtdp c10h13n2o11p2 <=> dttp c10h13n2o14p3 + adp c10h12n5o10p2  (nucleus)
   Genes: LOC100765914 or Ak9

162. dTTP diphosphatase, nuclear, EC 3.6.1.19, 3.6.1.9
   dttp c10h13n2o14p3 + h2o => proton + diphosphate + DTMP  (nucleus)
   Genes: Dctpp1

163. nucleoside-diphosphate kinase (ATP:dUDP), nuclear, EC 2.7.4.6
   atp c10h12n5o13p3 + dudp c9h11n2o11p2 <=> adp c10h12n5o10p2 + dutp c9h11n2o14p3  (nucleus)
   Genes: LOC100765914 or Ak9

164. dUTP diphosphatase, nuclear, EC 3.6.1.-, 3.6.1.23, 3.6.1.9
   h2o + dutp c9h11n2o14p3 => proton + diphosphate + dump c9h11n2o8p  (nucleus)
   Genes: Dut

165. nucleoside-diphosphate kinase (ATP:IDP), mitochondrial, EC 2.7.4.6
   atp c10h12n5o13p3 + idp(3-) <=> adp c10h12n5o10p2 + itp(3-)  (mitochondrion)
   Genes: Nme6 or Nme4 or Nme3

166. nucleoside-diphosphate kinase (ATP:IDP), nuclear, EC 2.7.4.6
   atp c10h12n5o13p3 + idp c10h11n4o11p2 <=> adp c10h12n5o10p2 + itp c10h11n4o14p3  (nucleus)
   Genes: LOC100765914 or Ak9

167. 5'-nucleotidase (UMP), mitochondrial, EC 3.1.3.5
   h2o + ump(2-) => phosphate + uridine  (mitochondrion)
   Genes: Nt5m

168. 5'-nucleotidase (CMP), extracellular, EC 3.1.3.5, 3.1.3.91
   h2o + cmp c9h12n3o8p => cytidine + phosphate  (extracellular space)
   Genes: Nt5e or Nt5c

169. 5'-nucleotidase (AMP), EC 3.1.3.5
   amp c10h12n5o7p + h2o => phosphate + adenosine  (cytosol)
   Genes: Nt5c2 or Nt5c1b or Nt5c or Nt5c1a or Nt5c3a

170. adenosine kinase, EC 2.7.1.20, 2.7.1.74
   atp c10h12n5o13p3 + adenosine => amp c10h12n5o7p + proton + adp c10h12n5o10p2  (cytosol)
   Genes: Adk

171. 5'-nucleotidase (AMP), extracellular, EC 3.1.3.5
   h2o + amp c10h12n5o7p => adenosine + phosphate  (extracellular space)
   Genes: Nt5e or Nt5c

172. nucleoside-triphosphatase (GTP), EC 3.6.1.15, 3.6.1.5, 3.6.5.1
   h2o + gtp c10h12n5o14p3 => proton + phosphate + gdp c10h12n5o11p2  (extracellular space)
   Genes: Cant1 or Entpd1 or Entpd8 or Entpd3 or Ntpcr

173. 3',5'-cyclic-nucleotide phosphodiesterase,Golgi, EC 3.1.4.17, 3.1.4.53
   h2o + camp c10h11n5o6p => proton + amp c10h12n5o7p  (Golgi apparatus)
   Genes: Pde10a

174. 3',5'-cyclic-nucleotide phosphodiesterase, Golgi, EC 3.1.4.17, 3.1.4.35
   h2o + 3',5'-cyclic gmp => proton + gmp c10h12n5o8p  (Golgi apparatus)
   Genes: Pde10a

175. 3',5'-cyclic-nucleotide phosphodiesterase, Nucleus
   h2o + 3',5'-cyclic gmp => proton + gmp c10h12n5o8p  (nucleus)
   Genes: Pde9a

176. hypoxanthine dehydrogenase
   h2o + nicotinamide adenine dinucleotide + hypoxanthine => proton + nicotinamide adenine dinucleotide - reduced + xanthine  (cytosol)
   Genes: Xdh

177. sulfate adenylyltransferase, EC 2.7.7.4
   atp c10h12n5o13p3 + proton + sulfate => diphosphate + adenosine 5'-phosphosulfate  (cytosol)
   Genes: Papss2 or LOC100762413

178. adenylyl-sulfate kinase, EC 2.7.1.25
   atp c10h12n5o13p3 + adenosine 5'-phosphosulfate => proton + adp c10h12n5o10p2 + 3'-phosphoadenosine 5'-phosphosulfate; (2r,3s,4r,5r)-5-(6-amino-9h-purin-9-yl)-4-hydroxy-2-({[(sulfonatooxy)phosphinato]oxy}methyl)oxolan-3-yl phosphate  (cytosol)
   Genes: Papss2 or LOC100762413

179. 3',5'-bisphosphate nucleotidase (paps), EC 3.1.3.7
   h2o + 3'-phosphoadenosine 5'-phosphosulfate; (2r,3s,4r,5r)-5-(6-amino-9h-purin-9-yl)-4-hydroxy-2-({[(sulfonatooxy)phosphinato]oxy}methyl)oxolan-3-yl phosphate => phosphate + adenosine 5'-phosphosulfate  (cytosol)
   Genes: Bpnt1

180. sulfate adenylyltransferase, nuclear, EC 2.7.7.4
   proton + atp c10h12n5o13p3 + sulfate => diphosphate + 5'-adenylyl sulfate(2-)  (nucleus)
   Genes: LOC100762413 or Papss2

181. adenylyl-sulfate kinase, nuclear, EC 2.7.1.25
   atp c10h12n5o13p3 + 5'-adenylyl sulfate(2-) => proton + adp c10h12n5o10p2 + 3'-phosphoadenosine 5'-phosphosulfate; (2r,3s,4r,5r)-5-(6-amino-9h-purin-9-yl)-4-hydroxy-2-({[(sulfonatooxy)phosphinato]oxy}methyl)oxolan-3-yl phosphate  (nucleus)
   Genes: LOC100762413 or Papss2

182. thymidine kinase (ATP:thymidine), EC 2.7.1.145, 2.7.1.21
   atp c10h12n5o13p3 + thymidine c10h14n2o5 => proton + adp c10h12n5o10p2 + dtmp c10h13n2o8p  (cytosol)
   Genes: Tk2 or Tk1

183. thioredoxin reductase (NADPH), EC 1.6.4.5, 1.8.1.9
   proton + nicotinamide adenine dinucleotide phosphate - reduced + oxidized thioredoxin => nicotinamide adenine dinucleotide phosphate + reduced thioredoxin  (mitochondrion)
   Genes: Txnrd3 or Txnrd2

184. UDP-D-glucuronate decarboxylase, Golgi apparatus, EC 4.1.1.35
   proton + udp-d-glucuronate => udp-d-xylose + co2  (Golgi apparatus)
   Genes: Uxs1

185. UMP Kinase, mitochondrial, EC 2.7.4.14, 2.7.4.22, 2.7.4.4
   atp c10h12n5o13p3 + ump(2-) <=> adp c10h12n5o10p2 + UDP  (mitochondrion)
   Genes: Cmpk2

186. deoxyuridine kinase (ATP:Deoxyuridine), mitochondrial, EC 2.7.1.145, 2.7.1.21
   atp c10h12n5o13p3 + deoxyuridine => proton + adp c10h12n5o10p2 + dump c9h11n2o8p  (mitochondrion)
   Genes: Tk2

187. 5'-nucleotidase (dUMP),mitochondrial, EC 3.1.3.5, 3.1.3.89
   h2o + dump c9h11n2o8p => phosphate + deoxyuridine  (mitochondrion)
   Genes: Nt5m

188. uridylate kinase (dUMP), mitochondrial, EC 2.7.4.13, 2.7.4.4, 2.7.4.9
   atp c10h12n5o13p3 + dump c9h11n2o8p <=> adp c10h12n5o10p2 + dudp c9h11n2o11p2  (mitochondrion)
   Genes: Cmpk2 or Dtymk

189. nucleoside-diphosphate kinase (ATP:dUDP), mitochondrial, EC 2.7.4.6
   atp c10h12n5o13p3 + dudp c9h11n2o11p2 <=> adp c10h12n5o10p2 + dutp c9h11n2o14p3  (mitochondrion)
   Genes: Nme6 or Nme4 or Nme3

190. dUTP diphosphatase, EC 3.6.1.-, 3.6.1.23, 3.6.1.9
   h2o + dutp c9h11n2o14p3 => proton + diphosphate + dump c9h11n2o8p  (mitochondrion)
   Genes: Dut or Itpa

191. nucleoside-diphosphate kinase (ATP:IDP), EC 2.7.4.6
   atp c10h12n5o13p3 + idp c10h11n4o11p2 <=> adp c10h12n5o10p2 + itp c10h11n4o14p3  (cytosol)
   Genes: LOC100765627 or Nme7 or Nme3 or Ak9

192. inosine triphosphate phosphatase
   h2o + itp c10h11n4o14p3 => proton + phosphate + idp c10h11n4o11p2  (cytosol)
   Genes: Entpd1 or Entpd3 or Entpd8 or Nudt16

193. uridine kinase (ITP:Uridine), EC 2.7.1.48
   itp c10h11n4o14p3 + uridine => proton + idp c10h11n4o11p2 + ump c9h11n2o9p  (cytosol)
   Genes: Uck1 or Uck2

Genes: Cmpk1, Ak1, Ak5, Ak7, Ak8, Ak9, LOC100774576, Ak2, Ak3, LOC100774512, Ak4, Adcy1, Adcy2, Adcy3, Adcy4, Adcy5, Adcy6, Adcy7, Adcy9, Adcy10, LOC113837458, Adk, Nudt5, Adprm, Papss2, LOC100762413, Adsl, Adss2, Adss1, Ampd2, Ampd1, Ampd3, Entpd3, Entpd2, Entpd5, Entpd1, Entpd6, Entpd8, Bpnt1, Ctps1, Ctps2, Uck1, Uck2, Aicda, Cmpk2, Ada, Dctpp1, Tk2, Dck, Guk1, Dguok, Dnph1, Dtymk, Tk1, Upp2, Dut, Itpa, Gmpr2, Gmpr, Gmps, LOC100750501, Npr1, Gucy2d, LOC100755503, Gucy2c, Npr2, Npr3, Gucy1a2, Gucy1a1, Gucy1b1, LOC100752832, LOC100766101, Polr3b, Ripor1, Polr2b, Polr3e, Polr1h, Polr1a, Tut7, LOC100773010, Polr2e, Polrmt, Polr2f, Polr2c, LOC100765719, Polr3g, Papolg, Polr3gl, Polr1b, Polr3f, Tut4, Polr1e, Polr2d, Polr2k, Polr3a, Tut1, LOC100765374, Polr2h, Tent2, Polr2g, Polr3d, Polr1c, LOC100761930, Nqo1, Polr2a, Polr3c, Polr1d, Papolb, Pnpt1, Rad1, Rad9a, Trex2, Trex1, Impdh1, Impdh2, Cant1, Nudt16, Entpd4, LOC100765627, Nme7, Nme3, Nme6, Nme4, LOC100765914, Nt5c2, Nt5c, Nt5c1b, Nt5c1a, Nt5c3a, Nt5e, Nt5m, Ntpcr, Pde1b, Pde2a, Pde10a, Pde7b, Pde4d, Pde8b, LOC100756511, Pde4a, Pde8a, Pde7a, Pde1a, Pde4c, Pde3a, Pde4b, Pde1c, Pde3b, Pde5a, Pde9a, Pde6b, Pde6a, Pde6c, Pde6g, Pde6d, Pnp, Xdh, Uckl1, Rrm1, Rrm2b, Rrm2, Tyms, Txnrd1, Txnrd3, Txnrd2, Uxs1

Subsystem: NUCLEOTIDE METABOLISM